Cardiolipin Biosynthesis CL(16:0/18:0/18:1(9Z)/18:1(11Z)) (PW012596)

Organism: Saccharomyces cerevisiae S288C
Source: YMDB

Reactions of these enzymes among the pathway's metabolites
1. PA(16:0/18:0) + Hydrogen Ion + Cytidine triphosphate => Pyrophosphate + CDP-DG(16:0/18:0); enzyme: Phosphatidate cytidylyltransferase (CDS1), Phosphatidate cytidylyltransferase, mitochondrial (TAM41)
2. CDP-DG(16:0/18:0) + Glycerol 3-phosphate => PGP(16:0/18:0) + Hydrogen Ion + Cytidine monophosphate; enzyme: CDP-diacylglycerol--glycerol-3-phosphate 3-phosphatidyltransferase (PGS1)
3. PGP(16:0/18:0) + Water => Phosphate + PG(16:0/18:0); enzyme: Phosphatidylglycerophosphatase GEP4, mitochondrial (GEP4)
4. PG(16:0/18:0) + CDP-DG(18:1(9Z)/18:1(11Z)) => Cytidine monophosphate + Hydrogen Ion + CL(16:0/18:0/18:1(9Z)/18:1(11Z)); enzyme: Cardiolipin synthase (CRD1)
5. CL(16:0/18:0/18:1(9Z)/18:1(11Z)) => 1-MLCL(0:0/16:0/16:0/16:0); enzyme: Cld1p (N1P9W4)
6. 2-MLCL(16:0/16:0/16:0/0:0) => CL(16:0/18:0/18:1(9Z)/18:1(11Z)); enzyme: Taz1p (N1NWI7)

Proteins
Probable 1-acyl-sn-glycerol-3-phosphate acyltransferase (SLC1, YDL052C, P33333); Glycerol-3-phosphate O-acyltransferase 1 (GPT1, YBL011W, P32784); Glycerol-3-phosphate O-acyltransferase 2 (GPT2, YKR067W, P36148); Lysophospholipid acyltransferase (ALE1, YOR175C, Q08548); CDP-diacylglycerol--glycerol-3-phosphate 3-phosphatidyltransferase (PGS1, YCL004W, P25578); Phosphatidate cytidylyltransferase (CDS1, YBR029C, P38221); Cardiolipin synthase (CRD1, YDL142C, Q07560); Lipase 5 (TGL5, YOR081C, Q12043); Lipase 4 (TGL4, YKR089C, P36165); Phosphatidylglycerophosphatase GEP4, mitochondrial (GEP4, YHR100C, P38812); Taz1p (N1NWI7); Cld1p (N1P9W4); Mitochondrial distribution and morphology protein 35 (MDM35, YKL053C-A, O60200); Mitochondrial distribution and morphology protein 10 (MDM10, YAL010C, P18409); Maintenance of mitochondrial morphology protein 1 (MMM1, YLL006W, P41800); Mitochondrial distribution and morphology protein 34 (MDM34, YGL219C, P53083); Phosphatidate cytidylyltransferase, mitochondrial (TAM41, YGR046W, P53230); Protein UPS1, mitochondrial (UPS1, YLR193C, Q05776); Lysophosphatidic acid:oleoyl-CoA acyltransferase 1 (LOA1, YPR139C, Q06508); Mitochondrial distribution and morphology protein 12 (MDM12, YOL009C, Q92328)

Metabolites
Coenzyme A; Glycerol 3-phosphate; Pyrophosphate; LPA(16:0/0:0); Cytidine triphosphate; Palmityl-CoA; Dihydroxyacetone phosphate; Cytidine monophosphate; NADPH; NADP; hexadec-2-enoyl-CoA; palmitoyl-CoA; hydron; water; phosphate; PA(16:0/16:1(9Z)); CL(16:0/18:0/18:1(9Z)/18:1(11Z)); 1-MLCL(0:0/16:0/16:0/16:0); 2-MLCL(16:0/16:0/16:0/0:0); CDP-DG(16:0/18:0); CDP-DG(18:1(9Z)/18:1(11Z)); PA(16:0/18:0); PGP(16:0/18:0); PG(16:0/18:0); Glycerone phosphate